One subsystem of Bacillus subtilis subsp. subtilis str. 168 SEED model (ModelSEED/ProjectNotebooks), a genome-scale metabolic model of Bacillus subtilis subsp. subtilis str. 168: 3 reactions and 3 genes.
The model file names no subsystems; reactions are grouped by the subsystem or pathway that their identifiers have in BiGG, VMH, KEGG or MetaCyc, so a group may be only a fragment of its pathway.

1. glutathione hydralase (periplasmic), EC 2.3.2.2
   H2O + GSH -> L-Glutamate + Cys-Gly  (cytosol)
   Genes: peg.1845

2. Isocitrate:NADP+ oxidoreductase (decarboxylating), EC 1.1.1.42
   NADP + Isocitrate <-> NADPH + CO2 + 2-Oxoglutarate  (cytosol)
   Genes: peg.2916

3. Glutathione:hydrogen-peroxide oxidoreductase, EC 1.11.1.9
   H2O2 + 2 GSH <-> 2 H2O + Oxidized glutathione  (cytosol)
   Genes: peg.2196

Subsystem: Glutathione metabolism